One subsystem of KBase model GCF_000013205.1, a genome-scale metabolic model of Synechococcus sp. JA-3-3Ab: 9 reactions and 7 genes.
The model file names no subsystems; reactions are grouped by the subsystem or pathway that their identifiers have in BiGG, VMH, KEGG or MetaCyc, so a group may be only a fragment of its pathway.

1. UDP-6-sulfo-6-deoxyglucose sulfohydrolase, EC 3.13.1.1
   UDP-glucose + Sulfite <=> H2O + UDP-6-sulfoquinovose  (cytosol)
   Genes: CYA_RS02705

2. UDP-N-acetylmuramate:NADP+ oxidoreductase, EC 1.1.1.158, 1.3.1.98
   NADP + UDP-MurNAc <=> NADPH + H+ + UDP-N-acetylglucosamine enolpyruvate  (cytosol)
   Genes: CYA_RS08830

3. Phosphoenolpyruvate:UDP-N-acetyl-D-glucosamine 1-carboxyvinyl-transferase, EC 2.5.1.7
   UDP-N-acetylglucosamine + Phosphoenolpyruvate <=> Phosphate + UDP-N-acetylglucosamine enolpyruvate  (cytosol)
   Genes: CYA_RS09375

4. Acetyl-CoA:D-glucosamine-1-phosphate N-acetyltransferase, EC 2.3.1.157
   Acetyl-CoA + D-Glucosamine1-phosphate => CoA + H+ + N-Acetyl-D-glucosamine1-phosphate  (cytosol)
   Genes: CYA_RS05390

5. UTP:N-acetyl-alpha-D-glucosamine-1-phosphate uridylyltransferase, EC 2.7.7.23
   UTP + N-Acetyl-D-glucosamine1-phosphate <=> PPi + UDP-N-acetylglucosamine  (cytosol)
   Genes: CYA_RS05390

6. UDP-N-acetyl-D-glucosamine 2-epimerase, EC 3.2.1.183, 5.1.3.14
   H2O + UDP-N-acetylglucosamine => UDP + N-Acetyl-D-mannosamine  (cytosol)
   Genes: CYA_RS00505

7. UDP-N-acetyl-D-glucosamine 4-epimerase, EC 5.1.3.2, 5.1.3.7
   UDP-N-acetylglucosamine <=> UDP-N-acetyl-D-galactosamine  (cytosol)
   Genes: CYA_RS12545

8. UDP-N-acetyl-D-glucosamine 2-epimerase, EC 5.1.3.14
   UDP-N-acetylglucosamine <=> UDP-N-acetyl-D-mannosamine  (cytosol)
   Genes: CYA_RS00505

9. D-Glucosamine 1-phosphate 1,6-phosphomutase, EC 5.4.2.10
   D-Glucosamine1-phosphate <=> D-Glucosamine phosphate  (cytosol)
   Genes: CYA_RS00040

Subsystem: Amino sugar and nucleotide sugar metabolism